m9-EX_cit_e:7.44Context_Model (extrevaro/e-merlin): Lipopolysaccharide Biosynthesis / Recycling
Organism: Pseudomonas putida KT2440
9 reactions and 8 genes.
The model file names no subsystems; reactions are grouped by the subsystem or pathway that their identifiers have in BiGG, VMH, KEGG or MetaCyc, so a group may be only a fragment of its pathway.

- D-Arabinose 5-phosphate + H2O + Phosphoenolpyruvate -> 3-Deoxy-D-manno-octulosonate 8-phosphate + Phosphate in the cytosol. 3-deoxy -D-manno-octulosonic -acid 8-phosphate synthase (EC 2.5.1.55), encoded by PP_1611 or PP_1807.
- H2O + 3-Deoxy-D-manno-octulosonate 8-phosphate -> 3-Deoxy-D-manno-2-octulosonate + Phosphate in the cytosol. 3-deoxy-manno-octulosonate-8-phosphatase (EC 3.1.3.45), encoded by PP_0956.
- CTP C9H12N3O14P3 + 3-Deoxy-D-manno-2-octulosonate -> CMP-3-deoxy-D-manno-octulosonate + Diphosphate in the cytosol. 3-deoxy-manno-octulosonate cytidylyltransferase (EC 2.7.7.38), encoded by PP_1902.
- Sedoheptulose 7-phosphate -> D-Glycero-D-manno-heptose 7-phosphate in the cytosol. Sedoheptulose 7-phosphate isomerase (EC 5.3.1.28), encoded by PP_1323.
- ATP C10H12N5O13P3 + D-Glycero-D-manno-heptose 7-phosphate -> ADP C10H12N5O10P2 + D-Glycero-D-manno-heptose 1,7-bisphosphate + H+ in the cytosol. D-glycero-D-manno-heptose 7-phosphate kinase, encoded by PP_4934.
- D-Glycero-D-manno-heptose 1,7-bisphosphate + H2O -> D-Glycero-D-manno-heptose 1-phosphate + Phosphate in the cytosol. D-glycero-D-manno-heptose 1,7-bisphosphate phosphatase, encoded by PP_0059.
- ATP C10H12N5O13P3 + D-Glycero-D-manno-heptose 1-phosphate + H+ -> ADP-D-glycero-D-manno-heptose + Diphosphate in the cytosol. D-glycero-D-manno-hepose 1-phosphate adenyltransferase (EC 2.7.7.70), encoded by PP_4934.
- ADP-D-glycero-D-manno-heptose -> ADP-L-glycero-D-manno-heptose in the cytosol. ADP-D-glycero-D-manno-heptose epimerase (EC 5.1.3.20), encoded by PP_0501.
- Undecaprenyl phosphate [periplasm] -> Undecaprenyl phosphate [cytosol]. Undecaprenyl phosphate transport (cytoplasm to periplasm), no gene assigned.